Fatty acid biosynthesis in an organism or community that the file does not name
Subsystem of 645463.57.PATRIC.KEGGprot.bhi (csbl/cdifficile_diet_interactions), a genome-scale metabolic model of an organism or community that the file does not name. It holds 22 reactions and 14 genes.
The model file names no subsystems; reactions are grouped by the subsystem or pathway that their identifiers have in BiGG, VMH, KEGG or MetaCyc, so a group may be only a fragment of its pathway.
Gene identifiers with a prefix, such as cdc:CD196_2416, appear to be sequence matches in KEGG and can belong to other species.

- D-3-Hydroxydodecanoyl-[acp] + NADP ⇌ 3-oxododecanoyl-acp + NADPH in the cytosol. 3-Oxo-Dodecanoyl-[Acyl-Carrier Protein] Reductase (EC 1.1.1.100, 2.3.1.85, 2.3.1.86), encoded by cdc:CD196_2416 or dwd:DSCW_59070 or cdc:CD196_1042 or bhy:BHWA1_00910.
- Decanoyl-ACP + Malonyl-acyl-carrierprotein- ⇌ CO2 + 3-oxododecanoyl-acp + ACP in the cytosol. 3-oxo-dodecanoyl-[acyl-carrier protein] synthase (EC 2.3.1.179, 2.3.1.180, 2.3.1.41), encoded by cdf:CD630_11840.
- Butyryl-ACP + Malonyl-acyl-carrierprotein- ⇌ CO2 + 3-Oxohexanoyl-[acp] + ACP in the cytosol. 3-oxo-hexanoyl-[acyl-carrier protein] synthase (EC 2.3.1.179, 2.3.1.180, 2.3.1.41), encoded by cdf:CD630_11840.
- D-3-Hydroxyhexanoyl-[acp] + NADP ⇌ 3-Oxohexanoyl-[acp] + NADPH in the cytosol. 3-Hydroxyhexanoyl-[Acyl-Carrier Protein] Reductase (EC 1.1.1.100, 2.3.1.85, 2.3.1.86), encoded by cdc:CD196_2416 or dwd:DSCW_59070 or cdc:CD196_1042 or bhy:BHWA1_00910.
- Octanoyl-ACP + Malonyl-acyl-carrierprotein- ⇌ 3-oxodecanoyl-acp + CO2 + ACP in the cytosol. 3-oxo-decanoyl-[acyl-carrier protein] synthase (EC 2.3.1.179, 2.3.1.180, 2.3.1.41), encoded by cdf:CD630_11840.
- Dodecanoyl-ACP + Malonyl-acyl-carrierprotein- ⇌ CO2 + 3-oxotetradecanoyl-acp + ACP in the cytosol. Beta-Ketoacyl-Acp Synthetase (EC 2.3.1.179, 2.3.1.180, 2.3.1.41), encoded by cdf:CD630_11840.
- HMA + NADP ⇌ 3-oxotetradecanoyl-acp + NADPH in the cytosol. 3-Oxo-Meristoyl-[Acyl-Carrier Protein] Reductase (EC 1.1.1.100, 2.3.1.85, 2.3.1.86), encoded by cdc:CD196_2416 or dwd:DSCW_59070 or cdc:CD196_1042 or bhy:BHWA1_00910.
- Hexanoyl-ACP + H+ + Malonyl-acyl-carrierprotein- ⇌ 3-oxooctanoyl-acp + CO2 + ACP in the cytosol. 3-oxo-octanoyl-[acyl-carrier protein] synthase (EC 2.3.1.179, 2.3.1.180, 2.3.1.41), encoded by cdf:CD630_11840.
- Acetyl-ACP + Malonyl-acyl-carrierprotein- ⇌ Acetoacetyl-ACP + CO2 + ACP in the cytosol. Acetoacetyl-[Acyl-Carrier Protein] Synthase (EC 2.3.1.179, 2.3.1.180, 2.3.1.41), encoded by cdf:CD630_11840.
- hexadecanoyl-acp + H+ + Malonyl-acyl-carrierprotein- ⇌ 3-Oxostearoyl-[acp] + CO2 + ACP in the cytosol. 3-Oxoacyl-[Acyl-Carrier-Protein] Synthase Homolog (EC 2.3.1.-, 2.3.1.179, 2.3.1.41), encoded by cdf:CD630_11840.
- ATP + Acetyl-CoA + H2CO3 → Malonyl-CoA + ADP + Phosphate + H+ in the cytosol. ACCOACr (EC 6.4.1.2), encoded by cdf:CD630_19360 or cdf:CD630_19390 or cdc:CD196_1817 or cdf:CD630_19380.
- ATP + CoA + Palmitate → PPi + AMP + H+ + Palmitoyl-CoA in the cytosol. Acyl-Coenzyme A Ligase (EC 6.2.1.3), encoded by ipo:Ilyop_2170 or csr:Cspa_c50310 or bgm:CAL15_20670.
- (R)-3-Hydroxyoctanoyl-[acyl-carrier protein] ⇌ (2E)-Octenoyl-[acp] + H2O in the cytosol. Fatty-Acid Synthase (EC 2.3.1.85, 2.3.1.86, 4.2.1.58), encoded by cdc:CD196_0140.
- NAD + Octanoyl-ACP ⇌ NADH + H+ + (2E)-Octenoyl-[acp] in the cytosol. Trans Oct-2-Enoyl-[Acp] Reductase (EC 1.3.1.9, 2.3.1.86), encoded by cdf:CD630_11800.
- D-3-Hydroxyhexanoyl-[acp] ⇌ (2E)-Hexenoyl-[acp] + H2O in the cytosol. Fatty-Acid Synthase (EC 2.3.1.85, 2.3.1.86, 4.2.1.58), encoded by cdc:CD196_0140.
- NAD + Hexanoyl-ACP ⇌ NADH + H+ + (2E)-Hexenoyl-[acp] in the cytosol. Trans Hex-2-Enoyl-[Acp]-Reductase (EC 1.3.1.9, 2.3.1.86), encoded by cdf:CD630_11800.
- (R)-3-Hydroxydecanoyl-[acyl-carrier protein] ⇌ (2E)-Decenoyl-[acp] + H2O + H+ in the cytosol. Fatty-Acid Synthase (EC 2.3.1.85, 2.3.1.86, 4.2.1.58), encoded by cdc:CD196_0140.
- (R)-3-Hydroxybutanoyl-[acyl-carrier protein] ⇌ But-2-enoyl-[acyl-carrier protein] + H2O in the cytosol. Crotonoyl-[Acyl-Carrier-Protein] Hydratase (EC 4.2.1.58), encoded by cdc:CD196_0140.
- D-3-Hydroxydodecanoyl-[acp] ⇌ (2E)-Dodecenoyl-[acp] + H2O in the cytosol. Fatty-Acid Synthase (EC 2.3.1.85, 2.3.1.86, 4.2.1.58), encoded by cdc:CD196_0140.
- NAD + Dodecanoyl-ACP ⇌ NADH + 2 H+ + (2E)-Dodecenoyl-[acp] in the cytosol. Trans Dodec-2-Enoyl-[Acp] Reductase (EC 1.3.1.9, 2.3.1.86), encoded by cdf:CD630_11800.
- HMA ⇌ (2E)-Tetradecenoyl-[acp] + H2O in the cytosol. Fatty-Acid Synthase (EC 2.3.1.85, 2.3.1.86, 4.2.1.59), encoded by cdc:CD196_0140.
- R-3-hydroxypalmitoyl-acyl-carrierprotein- + 2 H+ ⇌ (2E)-Hexadecenoyl-[acp] + H2O in the cytosol. Fatty-Acid Synthase (EC 2.3.1.85, 2.3.1.86, 4.2.1.61), encoded by cdc:CD196_0140.

Genes: cdc:CD196_2416, dwd:DSCW_59070, cdc:CD196_1042, bhy:BHWA1_00910, cdf:CD630_19360, cdf:CD630_19390, cdc:CD196_1817, cdf:CD630_19380, cdf:CD630_11840, ipo:Ilyop_2170, csr:Cspa_c50310, bgm:CAL15_20670, cdc:CD196_0140, cdf:CD630_11800